One subsystem of SRR9205995.asm1 (Gibbons-Lab/2021_microbiome_course_data), a genome-scale metabolic model of an organism or community that the file does not name: 11 reactions and 8 genes.
The model file names no subsystems; reactions are grouped by the subsystem or pathway that their identifiers have in BiGG, VMH, KEGG or MetaCyc, so a group may be only a fragment of its pathway.

- N-Acetyl-D-mannosamine + H2O + Phosphoenolpyruvate <=> N-Acetylneuraminate + Phosphate in the cytosol. N-Acetylneuraminate pyruvate-lyase (EC 2.5.1.56), no gene assigned.
- H2O + Two linked disacharide pentapeptide and tripeptide murein units (uncrosslinked, middle of chain) => D-Alanine + Two linked disacharide tetrapeptide and tripeptide murein units (uncrosslinked, middle of chain) in the periplasm. Murein D,D-carboxypeptidase (murein5p3p) (periplasm) (EC 3.4.16.4), encoded by k141_33_151.
- 2 Undecaprenyl-diphospho-N-acetylmuramoyl-(N-acetylglucosamine)-L-ala-D-glu-meso-2,6-diaminopimeloyl-D-ala-D-ala [cytosol] => 2 H+ [cytosol] + Two linked disacharide pentapeptide murein units (uncrosslinked, middle of chain) [periplasm] + 2 Undecaprenyl diphosphate [cytosol]. Murein polymerizing transglycosylase, encoded by k141_38_134 or k141_43_5 or k141_9_75 or (k141_38_134 and k141_43_5) or (k141_38_134 and k141_9_81) or (k141_14_44 and k141_38_134 and k141_9_81) or (k141_27_22 and k141_38_134 and k141_9_81) or (k141_38_134 and k141_43_5 and k141_9_81).
- Two linked disacharide pentapeptide murein units (uncrosslinked, middle of chain) => D-Alanine + Two disacharide linked murein units, pentapeptide crosslinked tetrapeptide (A2pm->D-ala) (middle of chain) in the periplasm. Murein crosslinking transpeptidase 1A:(A2pm->D-ala) (periplasm), encoded by k141_14_44 or k141_33_79 or k141_43_5 or k141_9_75 or (k141_43_5 and k141_9_75).
- H2O + Two disacharide linked murein units, pentapeptide crosslinked tetrapeptide (A2pm->D-ala) (middle of chain) => D-Alanine + Two disacharide linked murein units, tetrapeptide corsslinked tetrapeptide (A2pm->D-ala) (middle of chain) in the periplasm. Murein D,D-carboxypeptidase (murein5px4p) (periplasm) (EC 3.4.16.4), encoded by k141_33_151.
- Two linked disacharide pentapeptide murein units (uncrosslinked, middle of chain) => D-Alanyl-D-alanine + Two disacharide linked murein units, pentapeptide corsslinked tripeptide (A2pm->A2pm) (middle of chain) in the periplasm. Murein crosslinking transpeptidase 1B:(A2pm->A2pm) (periplasm), encoded by k141_14_44 or k141_33_79 or k141_43_5.
- H2O + Two linked disacharide pentapeptide murein units (uncrosslinked, middle of chain) => D-Alanine + Two linked disacharide pentapeptide and tetrapeptide murein units (uncrosslinked, middle of chain) in the periplasm. Murein D,D-carboxypeptidase (murein5p5p) (periplasm) (EC 3.4.16.4), encoded by k141_33_151.
- H2O + Two linked disacharide pentapeptide and tetrapeptide murein units (uncrosslinked, middle of chain) => D-Alanine + Two linked disacharide tetrapeptide murein units (uncrosslinked, middle of chain) in the periplasm. Murein D,D-carboxypeptidase (murein5p4p) (periplasm) (EC 3.4.16.4), encoded by k141_33_151.
- Two linked disacharide pentapeptide murein units (uncrosslinked, middle of chain) [periplasm] + Undecaprenyl-diphospho-N-acetylmuramoyl-(N-acetylglucosamine)-L-ala-D-glu-meso-2,6-diaminopimeloyl-D-ala-D-ala [cytosol] => H+ [cytosol] + Three linked disacharide pentapeptide murein units (uncrosslinked, middle of chain) [periplasm] + Undecaprenyl diphosphate [cytosol]. Murein polymerizing transglycosylase 2 (three linked units), encoded by k141_38_134 or k141_43_5 or (k141_38_134 and k141_43_5) or (k141_38_134 and k141_9_81) or (k141_14_44 and k141_38_134 and k141_9_81) or (k141_27_22 and k141_38_134 and k141_9_81) or (k141_38_134 and k141_43_5 and k141_9_81).
- Three linked disacharide pentapeptide murein units (uncrosslinked, middle of chain) => 2 D-Alanine + Three disacharide linked murein units (pentapeptide crosslinked tetrapeptide (A2pm->D-ala) tetrapeptide corsslinked tetrapeptide (A2pm->D-ala)) (middle of chain) in the periplasm. Murein crosslinking transpeptidase 1A:(A2pm->D-ala) (periplasm), encoded by k141_14_44 or k141_33_79 or k141_43_5 or k141_9_75 or (k141_43_5 and k141_9_75).
- H2O + Three disacharide linked murein units (pentapeptide crosslinked tetrapeptide (A2pm->D-ala) tetrapeptide corsslinked tetrapeptide (A2pm->D-ala)) (middle of chain) => D-Alanine + Three disacharide linked murein units (tetrapeptide crosslinked tetrapeptide (A2pm->D-ala) & tetrapeptide corsslinked tetrapeptide (A2pm->D-ala)) (middle of chain) in the periplasm. Murein D,D-carboxypeptidase (murein5px4px4p) (periplasm) (EC 3.4.16.4), encoded by k141_33_151.

Subsystem: Murein Biosynthesis